Cardiolipin Biosynthesis CL(i-12:0/a-13:0/18:2(9Z,11Z)/i-20:0)[rac] (SMP0589103)

Organism: Rattus norvegicus
Category: Metabolite Pathway / Metabolic
Propagated by homology from SMP0356501

Summary:
Cardiolipin (CL) is an important component of the inner mitochondrial membrane where it constitutes about 20% of the total lipid composition. It is essential for the optimal function of numerous enzymes that are involved in mitochondrial energy metabolism (Wikipedia). Cardiolipin biosynthesis occurs mainly in the mitochondria, but there also exists an alternative synthesis route for CDP-diacylglycerol that takes place in the endoplasmic reticulum. This second route may supplement this pathway. All membrane-localized enzymes are coloured dark green in the image. First, dihydroxyacetone phosphate (or glycerone phosphate) from glycolysis is used by the cytosolic enzyme glycerol-3-phosphate dehydrogenase [NAD(+)] to synthesize sn-glycerol 3-phosphate. Second, the mitochondrial outer membrane enzyme glycerol-3-phosphate acyltransferase esterifies an acyl-group to the sn-1 position of sn-glycerol 3-phosphate to form 1-acyl-sn-glycerol 3-phosphate (lysophosphatidic acid or LPA). Third, the enzyme 1-acyl-sn-glycerol-3-phosphate acyltransferase converts LPA into phosphatidic acid (PA or 1,2-diacyl-sn-glycerol 3-phosphate) by esterifying an acyl-group to the sn-2 position of the glycerol backbone. PA is then transferred to the inner mitochondrial membrane to continue cardiolipin synthesis. Fourth, magnesium-dependent phosphatidate cytidylyltransferase catalyzes the conversion of PA into CDP-diacylglycerol. Fifth, CDP-diacylglycerol--glycerol-3-phosphate 3-phosphatidyltransferase synthesizes phosphatidylglycerophosphate (PGP). Sixth, phosphatidylglycerophosphatase and protein-tyrosine phosphatase dephosphorylates PGP to form phosphatidylglycerol (PG). Last, cardiolipin synthase catalyzes the synthesis of cardiolipin by transferring a phosphatidyl group from a second CDP-diacylglycerol to PG. It requires a divalent metal cation cofactor.

References:
PMID 15057822, PMID 22673903, PMID 15489334, PMID 15632090